Galactose metabolism in Salmonella enterica subsp enterica serovar Typhimurium str SL1344
Subsystem of AGORA2 Salmonella enterica subsp enterica serovar Typhimurium str SL1344, a genome-scale metabolic model of Salmonella enterica subsp enterica serovar Typhimurium str SL1344, version 2.01. It holds 12 reactions and 20 genes.

- 6-Phospho-D-galactose <=> D-Tagatose 6-phosphate in the cytosol. galactose-6-phosphate isomerase (EC 5.3.1.26), encoded by SL1344_RS00515 or WP_000151691.1.
- Galactitol 1-phosphate + Nicotinamide adenine dinucleotide <=> proton + Nicotinamide adenine dinucleotide - reduced + D-Tagatose 6-phosphate in the cytosol. Galactitol-1-phosphate dehydrogenase (EC 1.1.1.251), encoded by (SL1344_RS16845 or WP_000844174.1) or (SL1344_RS16845 or WP_000844174.1).
- D-Galactonate => 2-Dehydro-3-deoxy-D-galactonate + Water in the cytosol. galactonate dehydratase (EC 4.2.1.6), encoded by SL1344_RS19705 or SL1344_RS19705.
- 2-Dehydro-3-deoxy-D-galactonate + ATP => 2-Dehydro-3-deoxy-D-galactonate 6-phosphate + ADP + proton in the cytosol. 2-dehydro-3-deoxygalactonokinase (EC 2.7.1.58), encoded by SL1344_RS19715.
- 2-Dehydro-3-deoxy-D-galactonate 6-phosphate <=> Glyceraldehyde 3-phosphate + Pyruvate in the cytosol. 2-dehydro-3-deoxy-6-phosphogalactonate aldolase (EC 4.1.2.21), encoded by SL1344_RS19710 or SL1344_RS16575.
- ATP + D-Galactose => ADP + D-galactopyranose 1-phosphate + proton in the cytosol. Galactokinase (EC 2.7.1.6), encoded by SL1344_RS03920 or WP_001049367.1.
- D-galactopyranose 1-phosphate + proton + UTP <=> Diphosphate + UDP-D-galactose(2-) in the cytosol. Galactose-1-Phosphate Uridylyltransferase (EC 2.7.7.10, 2.7.7.64), encoded by WP_000187473.1 or SL1344_RS03925.
- UDPglucose <=> UDP-D-galactose(2-) in the cytosol. UDPglucose 4-Epimerase (EC 5.1.3.2), encoded by WP_001265465.1 or SL1344_RS03930 or SL1344_RS10745.
- D-galactopyranose 1-phosphate + UDPglucose <=> D-Glucose 1-phosphate + UDP-D-galactose(2-) in the cytosol. UDPglucose-Hexose-1-Phosphate Uridylyltransferase (EC 2.7.7.12), no gene assigned.
- D-Glucose 1-phosphate + proton + UTP <=> Diphosphate + UDPglucose in the cytosol. UTP-Glucose-1-Phosphate Uridylyltransferase (EC 2.7.7.9), encoded by WP_000729450.1 or SL1344_RS10790 or WP_000981469.1 or SL1344_RS08750.
- Galactitol 1-phosphate + Nicotinamide adenine dinucleotide <=> L-Tagatose 6-phosphate + Nicotinamide adenine dinucleotide - reduced in the cytosol. galactitol-1-phosphate:NAD+ oxidoreductase, encoded by WP_000844174.1 or SL1344_RS16845.
- 1,4-Lactone + Water <=> 4-Hydroxyacid + proton in the cytosol. 1,4-Lactone hydroxyacylhydrolase, encoded by WP_000560527.1.